Nitrogen metabolism in Megamonas funiformis
Subsystem of 437897.0 (lanl/friendlyNets), a genome-scale metabolic model of Megamonas funiformis. It holds 3 reactions and 2 genes.
The model file names no subsystems; reactions are grouped by the subsystem or pathway that their identifiers have in BiGG, VMH, KEGG or MetaCyc, so a group may be only a fragment of its pathway.

- H+ + H2CO3 <=> H2O + CO2 in the cytosol. carbonate hydro-lyase (carbon-dioxide-forming) (EC 4.2.1.1), encoded by QIB60497.1.
- H2O + NAD + NH3 <=> Hydroxylamine + NADH + 2 H+ in the cytosol. ammonia:NAD+ oxidoreductase (EC 1.7.1.10, 1.7.99.1), encoded by QIB59796.1.
- Carbamate + 2 H+ => CO2 + NH3 in the cytosol. carbamate hydro-lyase (EC 3.5.1.110, 4.2.1.104), no gene assigned.